One subsystem of blankName (saracardoso/Metabolic_Models), a genome-scale metabolic model of Homo sapiens: 572 reactions and 55 genes (part 4 of 4).

425. spontaneous conversion of glucuronide (G2) to lactone form of atorvastatin
   atorvastatin-acyl-glucuronide / G2 → glucuronate + atorvastatin-lactone  (endoplasmic reticulum)
   Evidence: PMID 17470524 Closed in the default model.

426. glucuronidation of atorvastatin lactone to atorvastain lactone ether glucuronide (G3) in hepatocytes, EC 2.4.1.17
   UDP-glucuronate + atorvastatin-lactone → H+ + UDP + atorvastatin-lactone-ether-glucuronide / G3  (endoplasmic reticulum)
   Genes: UGT2B7 or UGT1A1 or UGT1A8 or UGT1A3 or UGT1A4
   Evidence: PMID 17470524 Closed in the default model.

427. spontaneous conversion of atorvastain lactone ether glucuronide (G3) to atorvastatin-lactone in hepatocytes
   H2O + atorvastatin-lactone-ether-glucuronide / G3 → glucuronate + atorvastatin-lactone  (endoplasmic reticulum)
   Evidence: PMID 17470524 Closed in the default model.

428. glucuronidation of atorvastatin to atorvastatin ether glucuronide (G1) in hepatocytes, EC 2.4.1.17
   2 UDP-glucuronate + atorvastatin-acid → 2 H+ + 2 UDP + atorvastatin-ether-glucuronide -G1  (endoplasmic reticulum)
   Genes: UGT1A9 or UGT1A3 or UGT1A4
   Evidence: PMID 17470524 Closed in the default model.

429. spontaneous conversion of atorvastatin ether glucuronide (G1) to atorvastatin-acid
   2 H2O + atorvastatin-ether-glucuronide -G1 → 2 glucuronate + atorvastatin-acid  (endoplasmic reticulum)
   Evidence: PMID 17470524 Closed in the default model.

430. efflux of atorvastatin lactone by P-gp from the enterocytes into lumen, EC 3.6.3.44
   ATP [cytosol] + H2O [cytosol] + atorvastatin-lactone [cytosol] → ADP [cytosol] + H+ [cytosol] + Pi [cytosol] + atorvastatin-lactone [extracellular]
   Genes: ABCB1
   Evidence: PMID 15616150 Closed in the default model.

431. uptake of atorvastatin-lactone into hepatocytes
   HCO3- [cytosol] + atorvastatin-lactone [extracellular] → HCO3- [extracellular] + atorvastatin-lactone [cytosol]
   Genes: SLCO1B1 or SLCO2B1 Closed in the default model.

432. ATVLACitr
   atorvastatin-lactone [cytosol] → atorvastatin-lactone [endoplasmic reticulum] Closed in the default model.

433. passive diffusion of atorvastatin lactone into hepatocytes
   atorvastatin-lactone [extracellular] → atorvastatin-lactone [cytosol]
   Evidence: PMID 21710988, 14531725 Closed in the default model.

434. passive diffusion of atorvastatin into enterocytes
   atorvastatin-acid [extracellular] → atorvastatin-acid [cytosol]
   Evidence: PMID 21710988, 14531725 Closed in the default model.

435. excretion of carboxy-gliclazide into bile
   ATP [cytosol] + H2O [cytosol] + carboxy-gliclazide [cytosol] → ADP [cytosol] + H+ [cytosol] + Pi [cytosol] + carboxy-gliclazide [extracellular]
   Evidence: PMID 1794262 Closed in the default model.

436. oxidation of methyl-hydroxy-gliclazide to carboxy-gliclazide in hepatocytes
   O2 + Methyl-hydroxy-gliclazide → H+ + H2O + carboxy-gliclazide  (endoplasmic reticulum)
   Evidence: PMID 18204476, 1794262, 17517049, 8825191, 3984386 Closed in the default model.

437. CRGLZitr
   carboxy-gliclazide [endoplasmic reticulum] → carboxy-gliclazide [cytosol] Closed in the default model.

438. excretion of carboxy-gliclazide into hepatic vein
   carboxy-gliclazide [cytosol] → carboxy-gliclazide [extracellular]
   Evidence: PMID 8825191 Closed in the default model.

439. hydroxylation of cerivastatin-M1 to M24 in hepatocytes, EC 1.14.14.1, 1.14.13.-
   H+ + NADPH + O2 + cerivastatin-M1 → H2O + NADP+ + cerivastatin-M24  (endoplasmic reticulum)
   Genes: CYP2C8 or CYP3A4
   Evidence: PMID 10976657, 12433802, 9172950, 10976657, 20739906, 9804052, 11129127 Closed in the default model.

440. CRVSM24itr
   cerivastatin-M24 [endoplasmic reticulum] → cerivastatin-M24 [cytosol] Closed in the default model.

441. efflux of cerivastatin-M24 into bile
   ATP [cytosol] + H2O [cytosol] + cerivastatin-M24 [cytosol] → ADP [cytosol] + H+ [cytosol] + Pi [cytosol] + cerivastatin-M24 [extracellular]
   Genes: ABCG2 Closed in the default model.

442. exit of cerivastatin-M24 into hepatic vein
   cerivastatin-M24 [cytosol] → cerivastatin-M24 [extracellular]
   Evidence: PMID 10976657 Closed in the default model.

443. exit of cerivastatin-M1 into hepatic vein
   cerivastatin-M1 [cytosol] → cerivastatin-M1 [extracellular]
   Evidence: PMID 10976657 Closed in the default model.

444. demethylation of cerivastatin-M23 to M24 in hepatocytes, EC 1.14.14.1, 1.14.13.-
   2 H+ + NADPH + O2 + SAH + cerivastatin-M23 → H2O2 + NADP+ + SAM + cerivastatin-M24  (endoplasmic reticulum)
   Genes: CYP2C8 or CYP3A4
   Evidence: PMID 10976657, 12433802, 9172950, 10976657, 20739906, 9804052, 11129127 Closed in the default model.

445. cerivastatin uptake by hepatocytes by active transport
   ATP [cytosol] + H2O [cytosol] + cerivastatin [extracellular] → ADP [cytosol] + H+ [cytosol] + Pi [cytosol] + cerivastatin [cytosol]
   Evidence: PMID 10976657 Closed in the default model.

446. efflux of cerivastatin by P-gp or BCRP from the enterocytes into lumen, EC 3.6.3.44
   ATP [cytosol] + H2O [cytosol] + cerivastatin [cytosol] → ADP [cytosol] + H+ [cytosol] + Pi [cytosol] + cerivastatin [extracellular]
   Genes: ABCB1 or ABCG2
   Evidence: PMID 20103563 Closed in the default model.

447. cerivastatin uptake by enterocytes
   cerivastatin [extracellular] → cerivastatin [cytosol]
   Evidence: PMID 10976657 Closed in the default model.

448. CRVSitr
   cerivastatin [cytosol] → cerivastatin [endoplasmic reticulum] Closed in the default model.

449. demethylation of cerivastatin to M1 in hepatocytes, EC 1.14.14.1, 1.14.13.-
   2 H+ + NADPH + O2 + SAH + cerivastatin → H2O2 + NADP+ + SAM + cerivastatin-M1  (endoplasmic reticulum)
   Genes: CYP2C8 or CYP3A4
   Evidence: PMID 12433802, 9172950, 10976657, 20739906, 9804052, 11129127 Closed in the default model.

450. glucuronidation of cerivastatin-M1, EC 2.4.1.17
   UDP-glucuronate + cerivastatin-M1 → H+ + UDP + cerivastatin-M1-glucuronide  (endoplasmic reticulum)
   Genes: UGT1A1 or UGT1A3
   Evidence: PMID 9172950, 11950779, 15801541 Closed in the default model.

451. beta-glucuronidase of cerivastatin-M1-glucuronide to M1 form, EC 3.2.1.31
   H2O + cerivastatin-M1-glucuronide → glucuronate + cerivastatin-M1  (endoplasmic reticulum)
   Genes: GUSB
   Evidence: PMID 9172950, 11950779, 15801541 Closed in the default model.

452. spontaneous conversion of glucuronide to cerivastatin-M22 in hepatocytes
   SAM + cerivastatin-M1-glucuronide → glucuronate + H+ + SAH + cerivastatin-M22  (endoplasmic reticulum)
   Evidence: PMID 9172950, 11950779, 15801541 Closed in the default model.

453. CRVSM22itr
   cerivastatin-M22 [endoplasmic reticulum] → cerivastatin-M22 [cytosol] Closed in the default model.

454. de-lactonization of cerivastatin-M22 to cerivastatin-M1 in hepatocytes
   H+ + H2O + SAH + cerivastatin-M22 → SAM + cerivastatin-M1  (cytosol)
   Evidence: PMID 9172950, 11950779, 15801541 Closed in the default model.

455. efflux of cerivastatin-M1 into bile
   ATP [cytosol] + H2O [cytosol] + cerivastatin-M1 [cytosol] → ADP [cytosol] + H+ [cytosol] + Pi [cytosol] + cerivastatin-M1 [extracellular]
   Genes: ABCG2 Closed in the default model.

456. hydroxylation of cerivastatin to M23 in hepatocytes, EC 1.14.14.1
   H+ + NADPH + O2 + cerivastatin → H2O + NADP+ + cerivastatin-M23  (endoplasmic reticulum)
   Genes: CYP2C8
   Evidence: PMID 12433802, 9172950, 10976657, 20739906, 9804052, 11129127 Closed in the default model.

457. glucuronidation of cerivastatin-M23, EC 2.4.1.17
   UDP-glucuronate + cerivastatin-M23 → H+ + UDP + cerivastatin-M23-glucuronide  (endoplasmic reticulum)
   Genes: UGT1A1 or UGT1A3
   Evidence: PMID 9172950, 11950779, 15801541 Closed in the default model.

458. beta-glucuronidase of cerivastatin-M23-glucuronide to M23 form, EC 3.2.1.31
   H2O + cerivastatin-M23-glucuronide → glucuronate + cerivastatin-M23  (endoplasmic reticulum)
   Genes: GUSB
   Evidence: PMID 9172950, 11950779, 15801541 Closed in the default model.

459. spontaneous conversion of glucuronide to cerivastatin-M31 in hepatocytes
   SAM + cerivastatin-M23-glucuronide → glucuronate + H+ + SAH + cerivastatin-M31  (endoplasmic reticulum)
   Evidence: PMID 9172950, 11950779, 15801541 Closed in the default model.

460. cerivastatin uptake by hepatocytes
   HCO3- [cytosol] + cerivastatin [extracellular] → HCO3- [extracellular] + cerivastatin [cytosol]
   Genes: SLCO1B1 Closed in the default model.

461. uptake of cyclosporine by the enterocytes
   cyclosporine [extracellular] → cyclosporine [cytosol]
   Evidence: PMID 1540489 Closed in the default model.

462. efflux of cyclosporine by P-gp from the enterocytes into lumen, EC 3.6.3.44
   ATP [cytosol] + H2O [cytosol] + cyclosporine [cytosol] → ADP [cytosol] + H+ [cytosol] + Pi [cytosol] + cyclosporine [extracellular]
   Genes: ABCB1
   Evidence: PMID 20103563 Closed in the default model.

463. CSAitr
   cyclosporine [cytosol] → cyclosporine [endoplasmic reticulum] Closed in the default model.

464. formation of deoxy-fluvastatin-dinor, EC 1.3.3.6, 4.2.1.17, 1.1.1.35, 2.3.1.16
   CoA + H2O + NAD+ + fluvastatin → acetyl-CoA + H+ + H2O2 + NADH + deoxy-fluvastatin-dinor  (peroxisome)
   Genes: ACAA1 or EHHADH or HSD17B4 or ACOX1
   Evidence: PMID 9804052, 8104114 Closed in the default model.

465. oxidation of fluvastatin to N-desisopropyl-fluvastatin in hepatocytes, EC 1.14.13.-
   4 H+ + NADPH + O2 + 3 SAH + fluvastatin → H2O2 + NADP+ + 3 SAM + N-desisopropyl-fluvastatin  (endoplasmic reticulum)
   Genes: CYP2C9
   Evidence: PMID 10064574, 11368292, 8104114, 9804052 Closed in the default model.

466. excretion of dehydro-gliclazide into bile
   ATP [cytosol] + H2O [cytosol] + dehydro-gliclazide [cytosol] → ADP [cytosol] + H+ [cytosol] + Pi [cytosol] + dehydro-gliclazide [extracellular]
   Evidence: PMID 1794262 Closed in the default model.

467. dehydrogenation of gliclazide to dehydro-gliclazide in hepatocytes
   NADP+ + Gliclazide → H+ + NADPH + dehydro-gliclazide  (cytosol)
   Evidence: PMID 8825191 Closed in the default model.

468. excretion of dehydro-gliclazide into hepatic vein
   dehydro-gliclazide [cytosol] → dehydro-gliclazide [extracellular]
   Evidence: PMID 8825191 Closed in the default model.

469. formation of epoxy derivative of tacrolimus in hepatocytes
   3 H+ + O2 + 3 SAH + Tacrolimus → 3 SAM + 31-O-Desmethyl,19-Hydroxy,37, 39-Epoxy-tacrolimus  (endoplasmic reticulum)
   Evidence: PMID 12190331, 7536652, 17965516, 16501005 Closed in the default model.

470. glucuronidation of fluvastatin
   UDP-glucuronate + fluvastatin → H+ + UDP + fluvstatin-glucuronide  (endoplasmic reticulum)
   Evidence: PMID 15801541, 11950779, 8104114 Closed in the default model.

471. spontaneous conversion of glucuronide to trans-lactone-fluvastatin in hepatocytes
   fluvstatin-glucuronide → glucuronate + trans-lactone-fluvastatin  (endoplasmic reticulum)
   Evidence: PMID 15801541, 11950779, 8104114 Closed in the default model.

472. hydrolysis of lactone to fluvastatin in hepatocytes
   H2O + trans-lactone-fluvastatin → fluvastatin  (endoplasmic reticulum)
   Evidence: PMID 15801541, 11950779, 8104114 Closed in the default model.

473. TLACFVSitr
   trans-lactone-fluvastatin [endoplasmic reticulum] → trans-lactone-fluvastatin [cytosol] Closed in the default model.

474. exit of trans-lactone-fluvastatin into hepatic vein for excretion in urine
   trans-lactone-fluvastatin [cytosol] → trans-lactone-fluvastatin [extracellular]
   Evidence: PMID 8104114, 11368292 Closed in the default model.

475. efflux of fluvastatin into bile for excretion into faeces
   ATP [cytosol] + H2O [cytosol] + fluvastatin [cytosol] → ADP [cytosol] + H+ [cytosol] + Pi [cytosol] + fluvastatin [extracellular] Closed in the default model.

476. uptake of fluvastatin by enterocytes
   HCO3- [cytosol] + fluvastatin [extracellular] → HCO3- [extracellular] + fluvastatin [cytosol]
   Genes: SLCO2B1 Closed in the default model.

477. efflux of fluvastatin from enterocytes into portal blood
   fluvastatin [cytosol] → fluvastatin [extracellular]
   Evidence: PMID 11368292 Closed in the default model.

478. threo isomer formation of fluvastatin
   fluvastatin → threo-isomer of fluvastain  (cytosol)
   Evidence: PMID 8104114 Closed in the default model.

479. exit of threo-isomer of fluvastain into hepatic vein for excretion in urine
   threo-isomer of fluvastain [cytosol] → threo-isomer of fluvastain [extracellular]
   Evidence: PMID 8104114, 11368292 Closed in the default model.

480. FVSitx
   fluvastatin [cytosol] → fluvastatin [peroxisome] Closed in the default model.

481. FVSCOAhc
   ATP + CoA + fluvastatin → AMP + PPi + fluvastatin-CoA form  (cytosol) Closed in the default model.

482. FVSCOAitx
   fluvastatin-CoA form [cytosol] → fluvastatin-CoA form [peroxisome] Closed in the default model.

483. beta oxidation (4 cycles) & CYP oxidation of fluvastatin-CoA to des-isoproylpropionic-acid-fluvastatin-CoA in hepatocytes, EC 1.3.3.6, 4.2.1.17, 1.1.1.35, 2.3.1.16, 1.14.13.-
   4 CoA + 2 H2O + 4 NAD+ + NADPH + 2 O2 + fluvastatin-CoA form → 4 acetyl-CoA + 3 H+ + 2 H2O2 + 4 NADH + NADP+ + des-isoproylpropionic-acid-fluvastatin-CoA  (peroxisome)
   Genes: ACAA1 or EHHADH or HSD17B4 or CYP2C9 or ACOX1
   Evidence: PMID 9804052, 8104114 Closed in the default model.

484. PROFVSCOAitx
   des-isoproylpropionic-acid-fluvastatin-CoA [peroxisome] → des-isoproylpropionic-acid-fluvastatin-CoA [cytosol] Closed in the default model.

485. thioesterase/ hydrolase for release of des-isoproylpropionic-acid-fluvastatin in hepatocytes
   H2O + 2 SAM + des-isoproylpropionic-acid-fluvastatin-CoA → CoA + 2 H+ + 2 SAH + des-isoproylpropionic-acid-fluvastatin  (cytosol)
   Evidence: PMID 9804052, 8104114 Closed in the default model.

486. exit of des-isoproylpropionic-acid-fluvastatin into hepatic vein
   des-isoproylpropionic-acid-fluvastatin [cytosol] → des-isoproylpropionic-acid-fluvastatin [extracellular]
   Evidence: PMID 8104114, 11368292 Closed in the default model.

487. FVSitr
   fluvastatin [cytosol] → fluvastatin [endoplasmic reticulum] Closed in the default model.

488. excretion of gliclazide into bile
   ATP [cytosol] + H2O [cytosol] + Gliclazide [cytosol] → ADP [cytosol] + H+ [cytosol] + Pi [cytosol] + Gliclazide [extracellular]
   Evidence: PMID 1794262 Closed in the default model.

489. uptake of gliclazide into enterocytes
   Gliclazide [extracellular] → Gliclazide [cytosol]
   Evidence: PMID 18844675, 1794262 Closed in the default model.

490. GLZitr
   Gliclazide [cytosol] → Gliclazide [endoplasmic reticulum] Closed in the default model.

491. oxidation of gliclazide to methyl-hydroxy-gliclazide in hepatocytes, EC 1.14.13.-, 1.14.14.1
   H+ + NADPH + O2 + Gliclazide → H2O + NADP+ + Methyl-hydroxy-gliclazide  (endoplasmic reticulum)
   Genes: CYP2C18 or CYP2C9 or CYP2C19
   Evidence: PMID 18204476, 1794262, 17517049, 8825191, 3984386 Closed in the default model.

492. MHGLZitr
   Methyl-hydroxy-gliclazide [endoplasmic reticulum] → Methyl-hydroxy-gliclazide [cytosol] Closed in the default model.

493. excretion of Methyl-hydroxy-gliclazide into bile
   ATP [cytosol] + H2O [cytosol] + Methyl-hydroxy-gliclazide [cytosol] → ADP [cytosol] + H+ [cytosol] + Pi [cytosol] + Methyl-hydroxy-gliclazide [extracellular]
   Evidence: PMID 1794262 Closed in the default model.

494. excretion of Methyl-hydroxy-gliclazide into hepatic vein
   Methyl-hydroxy-gliclazide [cytosol] → Methyl-hydroxy-gliclazide [extracellular]
   Evidence: PMID 8825191 Closed in the default model.

495. oxidation of losartan to active metabolite EXP3174 (M6) in hepatocytes, EC 1.14.13.-
   O2 + Losartan → H+ + H2O + Losartan-E3174/ losartan-M6  (endoplasmic reticulum)
   Genes: CYP2C9 or CYP3A4
   Evidence: PMID 16029066, 7736913, 1352222, 8529329, 7736926, 11408373 Closed in the default model.

496. glucuronidation of losartan-M6 to losartan-M4 in hepatocytes
   UDP-glucuronate + Losartan-E3174/ losartan-M6 → UDP + Losartan-M4 (glucuronide derivative)  (endoplasmic reticulum)
   Evidence: PMID 16029066, 1352222, 18378273 Closed in the default model.

497. LST4EXPitr
   Losartan-E3174/ losartan-M6 [endoplasmic reticulum] → Losartan-E3174/ losartan-M6 [cytosol] Closed in the default model.

498. uptake of Losartan-E3174 into hepatocytes
   chloride [cytosol] + Losartan-E3174/ losartan-M6 [extracellular] → chloride [extracellular] + Losartan-E3174/ losartan-M6 [cytosol]
   Evidence: PMID 12024214 Closed in the default model.

499. efflux of Torasemide-M1 into hepatic vein
   chloride [extracellular] + Torasemide-M1 [cytosol] → chloride [cytosol] + Torasemide-M1 [extracellular]
   Evidence: PMID 9474471 Closed in the default model.

500. uptake of Losartan-N2-glucuronide / Losartan-M7 into hepatocytes
   chloride [cytosol] + Losartan-N2-glucuronide / Losartan-M7 [extracellular] → chloride [extracellular] + Losartan-N2-glucuronide / Losartan-M7 [cytosol]
   Evidence: PMID 12024214 Closed in the default model.

501. efflux of Torasemide-M3 into hepatic vein
   chloride [extracellular] + Torasemide-M3 [cytosol] → chloride [cytosol] + Torasemide-M3 [extracellular]
   Evidence: PMID 9474471 Closed in the default model.

502. uptake of losartan via antiport into enterocytes
   chloride [cytosol] + Losartan [extracellular] → chloride [extracellular] + Losartan [cytosol]
   Evidence: PMID 12024214 Closed in the default model.

503. efflux of Torasemide-M5 into hepatic vein
   chloride [extracellular] + Torasemide-M5 [cytosol] → chloride [cytosol] + Torasemide-M5 [extracellular]
   Evidence: PMID 9474471 Closed in the default model.

504. efflux of Torasemide into hepatic vein
   chloride [extracellular] + Torasemide [cytosol] → chloride [cytosol] + Torasemide [extracellular]
   Evidence: PMID 9474471 Closed in the default model.

505. uptake of torasemide into enterocytes via antiport
   HCO3- [cytosol] + Torasemide [extracellular] → HCO3- [extracellular] + Torasemide [cytosol] Closed in the default model.

506. TMDitr
   Torasemide [cytosol] → Torasemide [endoplasmic reticulum] Closed in the default model.

507. tolyl methylhydroxylation of torasemide in hepatocytes, EC 1.14.13.-
   H+ + NADPH + O2 + Torasemide → H2O + NADP+ + Torasemide-M1  (endoplasmic reticulum)
   Genes: CYP2C9
   Evidence: PMID 7891318, 9474471, 15592327, 16969365, 19442083 Closed in the default model.

508. oxidation of torasemide-M1 to M5 in hepatocytes, EC 1.14.13.-
   O2 + Torasemide-M1 → H+ + H2O + Torasemide-M5  (endoplasmic reticulum)
   Genes: CYP2C9
   Evidence: PMID 7891318, 9474471, 15592327, 16969365, 19442083 Closed in the default model.

509. TMDM1itr
   Torasemide-M1 [endoplasmic reticulum] → Torasemide-M1 [cytosol] Closed in the default model.

510. hydroxylation of torasemide to torasemide-M3 in hepatocytes
   H+ + NADPH + O2 + Torasemide → H2O + NADP+ + Torasemide-M3  (endoplasmic reticulum)
   Evidence: PMID 7891318, 9474471, 15592327, 16969365, 19442083 Closed in the default model.

511. uptake of torasemide into hepatocytes via OAT1
   AKG [cytosol] + Na+ [extracellular] + Torasemide [extracellular] → AKG [extracellular] + Na+ [cytosol] + Torasemide [cytosol]
   Genes: SLC22A6
   Evidence: PMID 15039295, 16934049, 15592327, 10919840 Closed in the default model.

512. uptake of torasemide into enterocytes via diffusion
   Torasemide [extracellular] → Torasemide [cytosol] Closed in the default model.

513. efflux of losartan by P-gp from the enterocytes into lumen, EC 3.6.3.44
   ATP [cytosol] + H2O [cytosol] + Losartan [cytosol] → ADP [cytosol] + H+ [cytosol] + Pi [cytosol] + Losartan [extracellular]
   Genes: ABCB1
   Evidence: PMID 20103563 Closed in the default model.

514. uptake of losartan via diffusion into enterocytes
   Losartan [extracellular] → Losartan [cytosol]
   Evidence: PMID 10725273, 18824524 Closed in the default model.

515. LSTNitr
   Losartan [cytosol] → Losartan [endoplasmic reticulum] Closed in the default model.

516. formation of losartan-N1-glucuronide in hepatocytes, EC 2.4.1.17
   UDP-glucuronate + Losartan → UDP + Losartan-N1-glucuronide  (endoplasmic reticulum)
   Genes: UGT1A10
   Evidence: PMID 18378273 Closed in the default model.

517. oxidation of losartan to Losartan-M1 in hepatocytes, EC 1.14.13.-
   H+ + NADPH + O2 + Losartan → H2O + NADP+ + Losartan-M1  (endoplasmic reticulum)
   Genes: CYP2C9 or CYP3A4
   Evidence: PMID 16029066, 1352222, 18378273 Closed in the default model.

518. oxidation of losartan to Losartan-M2 in hepatocytes, EC 1.14.13.-
   H+ + NADPH + O2 + Losartan → H2O + NADP+ + Losartan-M2  (endoplasmic reticulum)
   Genes: CYP2C9 or CYP3A4
   Evidence: PMID 16029066, 1352222, 18378273 Closed in the default model.

519. oxidation of losartan to Losartan-M5 in hepatocytes, EC 1.14.13.-
   H+ + NADPH + O2 + Losartan → H2O + NADP+ + Losartan-M5  (endoplasmic reticulum)
   Genes: CYP2C9 or CYP3A4
   Evidence: PMID 16029066, 1352222, 18378273 Closed in the default model.

520. glucuronidation of losartan to losartan-M7/Losartan-N2-glucuronide in hepatocytes, EC 2.4.1.17
   UDP-glucuronate + Losartan → UDP + Losartan-N2-glucuronide / Losartan-M7  (endoplasmic reticulum)
   Genes: UGT2B7 or UGT2B17 or UGT1A9 or UGT1A1 or UGT1A8 or UGT1A10 or UGT1A3 or UGT1A7 or UGT1A4
   Evidence: PMID 16029066, 1352222, 18378273 Closed in the default model.

521. LSTNM7itr
   Losartan-N2-glucuronide / Losartan-M7 [endoplasmic reticulum] → Losartan-N2-glucuronide / Losartan-M7 [cytosol] Closed in the default model.

522. reconversion of open acid form to lactone form of lovastatin
   ATP + lovastatin-hydroxyacid form → AMP + PPi + lovastatin lactone form  (cytosol)
   Evidence: PMID 11560866, 7905377, 11950779 Closed in the default model.

523. conversion of pro-durg lovastatin to active hydroxyacid form in hepatocytes, EC 3.1.1.2
   H2O + lovastatin lactone form → H+ + lovastatin-hydroxyacid form  (cytosol)
   Genes: PON3
   Evidence: PMID 9929499, 15772423, 1929403 Closed in the default model.

524. efflux of lovastatin acid by P-gp from the enterocytes into lumen, EC 3.6.3.44
   ATP [cytosol] + H2O [cytosol] + lovastatin-hydroxyacid form [cytosol] → ADP [cytosol] + H+ [cytosol] + Pi [cytosol] + lovastatin-hydroxyacid form [extracellular]
   Genes: ABCB1
   Evidence: PMID 20103563 Closed in the default model.

525. LVSTACIDitr
   lovastatin-hydroxyacid form [cytosol] → lovastatin-hydroxyacid form [endoplasmic reticulum] Closed in the default model.

526. hydroxylation of lovastatin-hydroxyacid form to 6-beta-hydroxy-lovastatin-acid form, EC 1.14.13.-, 1.14.14.1
   H+ + NADPH + O2 + lovastatin-hydroxyacid form → H2O + NADP+ + 6'-beta-hydroxy-lovastatin-acid form  (endoplasmic reticulum)
   Genes: CYP3A5 or CYP2C8 or CYP3A4
   Evidence: PMID 15998357 Closed in the default model.

527. 6HLVSTACIDitr
   6'-beta-hydroxy-lovastatin-acid form [endoplasmic reticulum] → 6'-beta-hydroxy-lovastatin-acid form [cytosol] Closed in the default model.

528. hydroxylation of lovastatin-hydroxyacid form to 6-beta-hydroxy-lovastatin-acid form, EC 1.14.13.-, 1.14.14.1
   H+ + NADPH + O2 + lovastatin-hydroxyacid form → 2 H2O + NADP+ + 6'-exomethylene-lovastatin-acid form  (endoplasmic reticulum)
   Genes: CYP3A5 or CYP2C8 or CYP3A4
   Evidence: PMID 15998357 Closed in the default model.

529. 6MELVACIDitr
   6'-exomethylene-lovastatin-acid form [endoplasmic reticulum] → 6'-exomethylene-lovastatin-acid form [cytosol] Closed in the default model.

530. efflux of lovastatin lactone by P-gp from the enterocytes into lumen, EC 3.6.3.44
   ATP [cytosol] + H2O [cytosol] + lovastatin lactone form [cytosol] → ADP [cytosol] + H+ [cytosol] + Pi [cytosol] + lovastatin lactone form [extracellular]
   Genes: ABCB1
   Evidence: PMID 20103563 Closed in the default model.

531. uptake of lovastatin by enterocytes
   lovastatin lactone form [extracellular] → lovastatin lactone form [cytosol]
   Evidence: PMID 16714062 Closed in the default model.

532. LVSTitr
   lovastatin lactone form [cytosol] → lovastatin lactone form [endoplasmic reticulum] Closed in the default model.

533. oxidation of lovastatin to 3-hydroxy-lovastatin in hepatocytes, EC 1.14.13.-, 1.14.14.1
   H+ + NADPH + O2 + lovastatin lactone form → H2O + NADP+ + 3''-hydroxy-lovastatin lactone form  (endoplasmic reticulum)
   Genes: CYP3A5 or CYP2C8 or CYP3A4
   Evidence: PMID 1929403, 15998357, 11029845 Closed in the default model.

534. 3HLVSTitr
   3''-hydroxy-lovastatin lactone form [endoplasmic reticulum] → 3''-hydroxy-lovastatin lactone form [cytosol] Closed in the default model.

535. oxidation of lovastatin to 6-beta-hydroxy-lovastatin in hepatocytes, EC 1.14.13.-, 1.14.14.1
   H+ + NADPH + O2 + lovastatin lactone form → H2O + NADP+ + 6'-beta-hydroxy-lovastatin lactone form  (endoplasmic reticulum)
   Genes: CYP3A5 or CYP2C8 or CYP3A4
   Evidence: PMID 1929403, 15998357, 11029845 Closed in the default model.

536. 6HLVSTitr
   6'-beta-hydroxy-lovastatin lactone form [endoplasmic reticulum] → 6'-beta-hydroxy-lovastatin lactone form [cytosol] Closed in the default model.

537. oxidation of lovastatin to 6-exomethylene-lovastatin in hepatocytes, EC 1.14.13.-, 1.14.14.1
   H+ + NADPH + O2 + lovastatin lactone form → 2 H2O + NADP+ + 6'-exomethylene-lovastatin lactone form  (endoplasmic reticulum)
   Genes: CYP3A5 or CYP2C8 or CYP3A4
   Evidence: PMID 1929403, 15998357, 11029845 Closed in the default model.

538. 6MELVSTitr
   6'-exomethylene-lovastatin lactone form [endoplasmic reticulum] → 6'-exomethylene-lovastatin lactone form [cytosol] Closed in the default model.

539. efflux of midazolam-glucuronide into hepatic vein
   Midazolam-glucuronide [cytosol] → Midazolam-glucuronide [extracellular]
   Evidence: PMID 18256203, 7199324 Closed in the default model.

540. uptake of midazolam by enterocytes
   Midazolam [extracellular] → Midazolam [cytosol]
   Evidence: PMID 17498391 Closed in the default model.

541. efflux of midazolam by P-gp from the enterocytes into lumen, EC 3.6.3.44
   ATP [cytosol] + H2O [cytosol] + Midazolam [cytosol] → ADP [cytosol] + H+ [cytosol] + Pi [cytosol] + Midazolam [extracellular]
   Genes: ABCB1
   Evidence: PMID 12751631 Closed in the default model.

542. MDZitr
   Midazolam [cytosol] → Midazolam [endoplasmic reticulum] Closed in the default model.

543. MDZGLChr
   UDP-glucuronate + Midazolam → UDP + Midazolam-glucuronide  (endoplasmic reticulum) Closed in the default model.

544. MDZGLCitr
   Midazolam-glucuronide [endoplasmic reticulum] → Midazolam-glucuronide [cytosol] Closed in the default model.

545. efflux of pitavastatin by BCRP from the enterocytes into lumen
   ATP [cytosol] + H2O [cytosol] + pitavastatin [cytosol] → ADP [cytosol] + H+ [cytosol] + Pi [cytosol] + pitavastatin [extracellular]
   Genes: ABCG2 Closed in the default model.

546. uptake of pitavastatin by enterocytes
   HCO3- [cytosol] + pitavastatin [extracellular] → HCO3- [extracellular] + pitavastatin [cytosol]
   Genes: SLCO1A2 or SLCO2B1 Closed in the default model.

547. efflux of pitavastatin from enterocytes into portal blood
   pitavastatin [cytosol] → pitavastatin [extracellular]
   Evidence: PMID 17721009, 17657716, 17086094 Closed in the default model.

548. PTVSTitr
   pitavastatin [cytosol] → pitavastatin [endoplasmic reticulum] Closed in the default model.

549. glucuronidation of pitavastatin in hepatocytes, EC 2.4.1.17
   2 UDP-glucuronate + pitavastatin → 2 UDP + pitavastatin-glucuronide  (endoplasmic reticulum)
   Genes: UGT1A6 or UGT2B7 or UGT1A1 or UGT1A3 or UGT1A4
   Evidence: PMID 12519692, 15801541, 11950779 Closed in the default model.

550. spontaneous conversion of glucuronide to lactone form of pitavastatin in hepatocytes
   pitavastatin-glucuronide → 2 glucuronate + pitavastatin-lactone  (endoplasmic reticulum)
   Evidence: PMID 12519692, 15801541, 11950779 Closed in the default model.

551. hydrolysis of latone to free acid form of pitavastatin in hepatocytes, EC 3.1.1.2
   2 H2O + pitavastatin-lactone → 2 H+ + pitavastatin  (endoplasmic reticulum)
   Genes: PON3
   Evidence: PMID 12519692, 15801541, 11950779 Closed in the default model.

552. oxidation of pitavastatin to pitavastatin-M13 in hepatocytes, EC 1.14.13.-, 1.14.14.1
   H+ + NADPH + 2 O2 + pitavastatin → H2O2 + NADP+ + pitavastatin-M13  (endoplasmic reticulum)
   Genes: CYP2C9 or CYP2C8
   Evidence: PMID 12519692, 10077432 Closed in the default model.

553. PTVSTM13itr
   pitavastatin-M13 [endoplasmic reticulum] → pitavastatin-M13 [cytosol] Closed in the default model.

554. PTVSTM13te
   pitavastatin-M13 [cytosol] → pitavastatin-M13 [extracellular] Closed in the default model.

555. oxidation of pitavastatin to pitavastatin-M3 in hepatocytes, EC 1.14.13.-
   O2 + pitavastatin → 2 H2O + pitavastatin-M3  (endoplasmic reticulum)
   Genes: CYP3A4
   Evidence: PMID 12519692, 10077432 Closed in the default model.

556. PTVSTLACitr
   pitavastatin-lactone [endoplasmic reticulum] → pitavastatin-lactone [cytosol] Closed in the default model.

557. exit of pravastatin-lactone into hepatic vein
   pitavastatin-lactone [cytosol] → pitavastatin-lactone [extracellular]
   Evidence: PMID 12519692, 22356292 Closed in the default model.

558. efflux of simvastatin dihydroxy acid form into bile
   ATP [cytosol] + H2O [cytosol] + simvastatin dihydroxy acid form [cytosol] → ADP [cytosol] + H+ [cytosol] + Pi [cytosol] + simvastatin dihydroxy acid form [extracellular]
   Genes: ABCB1 Closed in the default model.

559. beta-glucuronidation of simvastatin-acyl-glucuronide to simvastatin dihydroxy acid form, EC 3.2.1.31
   H2O + simvastatin-acyl-glucuronide → glucuronate + H+ + simvastatin dihydroxy acid form  (endoplasmic reticulum)
   Genes: GUSB
   Evidence: PMID 11950779 Closed in the default model.

560. glucuronidation of the open acid form of simvastatin, EC 2.4.1.17
   UDP-glucuronate + simvastatin dihydroxy acid form → UDP + simvastatin-acyl-glucuronide  (endoplasmic reticulum)
   Genes: UGT1A1 or UGT1A3
   Evidence: PMID 11950779 Closed in the default model.

561. spontaneous conversion of glucuronide to lactone form of simvastatin
   simvastatin-acyl-glucuronide → glucuronate + simvastatin lactone form  (endoplasmic reticulum)
   Evidence: PMID 11950779 Closed in the default model.

562. efflux of simvastatin dihydroxy acid form into hepatic vein
   simvastatin dihydroxy acid form [cytosol] → simvastatin dihydroxy acid form [extracellular]
   Evidence: PMID 1971563 Closed in the default model.

563. efflux of simvastatin by P-gp from the enterocytes into lumen, EC 3.6.3.44
   ATP [cytosol] + H2O [cytosol] + simvastatin lactone form [cytosol] → ADP [cytosol] + H+ [cytosol] + Pi [cytosol] + simvastatin lactone form [extracellular]
   Genes: ABCB1
   Evidence: PMID 15616150 Closed in the default model.

564. uptake of simvastatin by enterocytes
   simvastatin lactone form [extracellular] → simvastatin lactone form [cytosol]
   Evidence: PMID 16714062 Closed in the default model.

565. conversion of simvastatin pro-drug to active form, EC 3.1.1.2
   H2O + simvastatin lactone form → H+ + simvastatin dihydroxy acid form  (cytosol)
   Genes: PON3
   Evidence: PMID 1976071, 9321523, 1971563, 11950779 Closed in the default model.

566. conversion of open acid form to lactone form of simvastatin
   ATP + simvastatin dihydroxy acid form → AMP + PPi + simvastatin lactone form  (cytosol)
   Evidence: PMID 11950779 Closed in the default model.

567. SMVitr
   simvastatin lactone form [cytosol] → simvastatin lactone form [endoplasmic reticulum] Closed in the default model.

568. SMVACIDitr
   simvastatin dihydroxy acid form [cytosol] → simvastatin dihydroxy acid form [endoplasmic reticulum] Closed in the default model.

569. uptake of simvastatin by hepatocytes
   HCO3- [cytosol] + simvastatin lactone form [extracellular] → HCO3- [extracellular] + simvastatin lactone form [cytosol]
   Genes: SLCO1B1
   Evidence: PMID 21245207, 19785645, 21942630 Closed in the default model.

570. uptake of tacrolimus by enterocytes
   Tacrolimus [extracellular] → Tacrolimus [cytosol]
   Evidence: PMID 12676880 Closed in the default model.

571. efflux of tacrolimus into intestinal lumen by P-gp
   ATP [cytosol] + H2O [cytosol] + Tacrolimus [cytosol] → ADP [cytosol] + H+ [cytosol] + Pi [cytosol] + Tacrolimus [extracellular]
   Genes: ABCB1 Closed in the default model.

572. TACRitr
   Tacrolimus [cytosol] → Tacrolimus [endoplasmic reticulum] Closed in the default model.

Subsystem: Drug metabolism